Pathway: Sulfur metabolism - Curtobacterium flaccumfaciens AGQB46
KEGG pathway cpoi00920
Organism: Curtobacterium flaccumfaciens AGQB46 (Prokaryotes > Bacteria > Actinomycetota > Curtobacterium)
Projected from a reference pathway through KEGG orthologs, so not all of it need apply to this organism.
Only part of this genome's gene assignments is listed here.
Class: Metabolism > Energy metabolism

[Reactions]
* O-Acetyl-L-serine + Hydrogen sulfide => L-Cysteine. O-Acetyl-L-serine + Hydrogen sulfide <=> L-Cysteine + Acetate (R00897, EC 2.5.1.47). Catalysed by cysteine synthase: cysK (OE229_15340).
* Thiosulfate => Sulfite. Thiosulfate + Cyanide ion <=> Sulfite + Thiocyanate (R01931, EC 2.8.1.1). Catalysed by thiosulfate/3-mercaptopyruvate sulfurtransferase: OE229_16605.

[Modules complete in this genome]
* Cysteine biosynthesis, serine => cysteine (M00021)
